Reactions with no subsystem in Streptococcus agalactiae LADL 90 503
Subsystem of AGORA2 Streptococcus agalactiae LADL 90 503, a genome-scale metabolic model of Streptococcus agalactiae LADL 90 503, version 2.01. It holds 14 reactions and 18 genes.

1. ATP synthase (four protons for one ATP), EC 3.6.3.14
   ADP [cytosol] + 4 H+ [extracellular space] + phosphate [cytosol] -> ATP [cytosol] + H2O [cytosol] + 3 H+ [cytosol]
   Genes: GBS90503_RS07590 and GBS90503_RS07600 and (QOR44_RS04140 [WP_000068053.1] or GBS90503_RS07580) and GBS90503_RS07595 and unknown genes and GBS90503_RS07585 and unknown gene
   MetaNetX MNXR81785

2. cytochrome oxidase bd (ubiquinol-8: 2 protons), EC 1.10.3.14
   2 H+ [cytosol] + 0.5 O2 [cytosol] + Ubiquinol-8 [cytosol] -> H2O [cytosol] + 2 H+ [extracellular space] + Ubiquinone-8 [cytosol]
   Genes: 1266066.3.701.peg or 1266066.3.702_17.peg
   MetaNetX MNXR55178

3. flavin reductase (NAD), EC 1.5.1.36, 1.5.1.41
   H+ + NADH + Riboflavin -> NAD+ + Reduced riboflavin  (cytosol)
   Genes: GBS90503_RS09435
   MetaNetX MNXR82867

4. ferredoxin oxidoreductase, EC 1.18.1.2
   Reduced ferredoxin + NADP+ <-> Oxidized ferredoxin + H+ + NADPH  (cytosol)
   Genes: WP_001044161.1
   MetaNetX MNXR2293

5. hydrogenase (ubiquinone-8: 2 protons), EC 1.12.99.6
   Hydrogen [cytosol] + 2 H+ [cytosol] + Ubiquinone-8 [cytosol] -> 2 H+ [extracellular space] + Ubiquinol-8 [cytosol]
   Genes: unknown genes and (WP_000151503.1 or GBS90503_RS07900) and unknown genes
   MetaNetX MNXR69266

6. NADH dehydrogenase (ubiquinone-8 ), EC 1.6.5.3
   H+ + NADH + Ubiquinone-8 -> NAD+ + Ubiquinol-8  (cytosol)
   Genes: QOR44_RS02615 [WP_000367664.1] or GBS90503_RS07895 or WP_000659006.1 or GBS90503_RS05490
   MetaNetX MNXR83430

7. NADH dehydrogenase (ubiquinone-8 & 3.5 protons), EC 1.6.5.3
   4.5 H+ [cytosol] + NADH [cytosol] + Ubiquinone-8 [cytosol] -> 3.5 H+ [extracellular space] + NAD+ [cytosol] + Ubiquinol-8 [cytosol]
   Genes: WP_000036812.1
   MetaNetX MNXR83431

8. NADH dehydrogenase (demethylmenaquinone-8 & 2.8 protons), EC 1.6.5.3
   2-Demethylmenaquinone 8 [cytosol] + 3.8 H+ [cytosol] + NADH [cytosol] -> 2-Demethylmenaquinol 8 [cytosol] + 2.8 H+ [extracellular space] + NAD+ [cytosol]
   Genes: WP_000036812.1
   MetaNetX MNXR69517

9. NADH dehydrogenase (demethylmenaquinone-8 & 0 protons), EC 1.6.5.3
   2-Demethylmenaquinone 8 + H+ + NADH -> 2-Demethylmenaquinol 8 + NAD+  (cytosol)
   Genes: GBS90503_RS07895 or QOR44_RS02615 [WP_000367664.1] or GBS90503_RS05490 or WP_000659006.1
   MetaNetX MNXR26765

10. sn-glycerol 3-phosphate:quinone oxidoreductase
   Glycerol 3-phosphate + Chinone <-> Dihydroxyacetone phosphate + Hydroquinone  (cytosol)
   Genes: WP_000166110.1

11. cytochrome oxidase bd (menaquinol-8: 2 protons), EC 1.10.3.12
   2 H+ [cytosol] + Menaquinol 8 [cytosol] + 0.5 O2 [cytosol] -> H2O [cytosol] + 2 H+ [extracellular space] + Menaquinone 8 [cytosol]
   Genes: 1266066.3.701.peg or 1266066.3.702_17.peg
   MetaNetX MNXR68616

12. NADH dehydrogenase (menaquinone-8 & 0 protons), EC 1.6.5.3
   H+ + Menaquinone 8 + NADH -> Menaquinol 8 + NAD+  (cytosol)
   Genes: GBS90503_RS05490 or WP_000659006.1 or GBS90503_RS07895 or QOR44_RS02615 [WP_000367664.1]
   MetaNetX MNXR83428

13. NADH dehydrogenase (menaquinone-8 & 2 protons), EC 1.6.5.3
   3 H+ [cytosol] + Menaquinone 8 [cytosol] + NADH [cytosol] -> 2 H+ [extracellular space] + Menaquinol 8 [cytosol] + NAD+ [cytosol]
   Genes: WP_000036812.1
   MetaNetX MNXR69516

14. bio1
   0.0079397 10-Formyltetrahydrofolate + 0.0079397 2-Demethylmenaquinone 8 + 0.0079397 5-Methyltetrahydrofolate + 0.0079397 acyl carrier protein + 0.0018061 Peptidoglycan polymer (n subunits) + 0.0079397 Adenosylcobalamin + 0.0018061 Anteisoheptadecanoyllipoteichoic acid (n=24), linked, unsubstituted + 0.0018061 Anteisoheptadecanoyllipoteichoic acid (n=24), linked, N-acetyl-D-glucosamine + 0.0018061 Anteisoheptadecanoyllipoteichoic acid (n=24), linked, D-alanine substituted + 0.0018061 Anteisoheptadecanoyllipoteichoic acid (n=24), linked, glucose substituted + 0.26756 L-alanine + 0.0079397 S-Adenosyl-L-methionine + 0.1934 L-arginine + 0.14833 L-asparagine + 0.14833 L-aspartate + 41.2914 ATP + 0.0079397 calcium(2+) + 0.0079397 Chloride + 0.0085871 cardiolipin (tetraoctadecanoyl, n-C18:0) + 0.0085871 cardiolipin (14-methyl-hexadecanoyl, anteiso-C17) + 0.0085871 cardiolipin (15-methyl-hexadecanoyl, iso-C17) + 0.0079397 CoA + 0.0079397 Co2+ + 0.026124 CTP + 0.0079397 Cu2+ + 0.056954 L-cysteine + 0.01739 dATP + 0.0094877 dCTP + 0.0094877 dGTP + DNA replication + 0.01739 dTTP + 0.0079397 FAD + 0.0079397 Fe2+ + 0.0079397 Fe3+ + 0.261 L-glutamine + 0.261 L-glutamate + 0.40933 Glycine + 0.0018061 glycerol teichoic acid (n=45), linked, unsubstituted + 0.0018061 glycerol teichoic acid (n=45), linked, D-ala substituted + 0.0018061 glycerol teichoic acid (n=45), linked, glucose substituted + 0.0079397 Reduced glutathione + 0.042403 GTP + 41.257 H+ + 0.081948 L-histidine + 0.0018061 Isoheptadecanoyllipoteichoic acid (n=24), linked, unsubstituted + 0.0018061 Isoheptadecanoyllipoteichoic acid (n=24), linked, N-acetyl-D-glucosamine + 0.0018061 Isoheptadecanoyllipoteichoic acid (n=24), linked, D-alanine substituted + 0.0018061 Isoheptadecanoyllipoteichoic acid (n=24), linked, glucose substituted + 0.27043 L-isoleucine + 0.0079397 potassium + 0.34746 L-leucine + 0.3237 L-lysine + 0.1135 L-methionine + 0.0079397 magnesium + 0.0079397 Mn2+ + 0.0079397 Menaquinone 8 + 0.0079397 NAD+ + 0.0079397 NADP+ + 0.0085871 phosphatidylethanolamine (dioctadecanoyl, n-C18:0) + 0.0085871 Phosphatidylethanolamine (14-methyl-hexadecanoyl, anteiso-C17) + 0.0085871 Phosphatidylethanolamine (15-methyl-hexadecanoyl, iso-C17) + 0.0085871 Phosphatidylglycerol (dioctadecanoyl, n-C18:0) + 0.0085871 Phosphatidylglycerol (14-methyl-hexadecanoyl, anteiso-C17) + 0.0085871 Phosphatidylglycerol (15-methyl-hexadecanoyl, iso-C17) + 0.17619 L-phenylalanine + 0.0079397 Protoheme + 0.16103 L-proline + Protein biosynthesis + 0.0079397 Putrescine + 0.0079397 Pyridoxal 5-phosphate + 0.0079397 Ubiquinone-8 + 0.0079397 Riboflavin + RNA transcription + 0.21675 L-serine + 0.0079397 Siroheme + 0.0079397 sulfate + 0.0079397 Spermidine + 0.0018061 Stearoyllipoteichoic acid (n=24), linked, unsubstituted + 0.0018061 Stearoyllipoteichoic acid (n=24), linked, N-acetyl-D-glucosamine + 0.0018061 Stearoyllipoteichoic acid (n=24), linked, D-alanine substituted + 0.0018061 Stearoyllipoteichoic acid (n=24), linked, glucose substituted + 0.0018061 minor teichoic acid (acetylgalactosamine glucose phosphate, n=30) + 0.0079397 5,6,7,8-Tetrahydrofolate + 0.0079397 Thiamine diphosphate + 0.18684 L-threonine + 0.054496 L-tryptophan + 0.11104 L-tyrosine + 0.0018061 Undecaprenyl diphosphate + 0.028225 UTP + 0.30772 L-valine + 0.0079397 Zinc -> 0.0072242 Peptidoglycan polymer (n-1 subunits) + 41.257 ADP + 0.0079397 apoprotein + Produced biomass + 0.0079397 Cobinamide + 0.0079397 5,6-Dimethylbenzimidazole + 45.354 H2O + 41.2491 phosphate + 0.1849 Diphosphate  (cytosol)